One subsystem of Model Exported from COBRA Toolbox (emilpaulitz/PCM), a genome-scale metabolic model of an organism or community that the file does not name: 7 reactions and 4 genes.

1. chorismate hydroxymutase, EC 5.4.4.2
   2 H+, proton + Chorismate <=> Isochorismate  (chloroplast)
   Genes: At1g18870 or At1g74710

2. 2-succinyl-5-enolpyruvyl-6-hydroxy-3-cyclohexene-1-carboxylate synthase, EC 2.2.1.9
   alpha-Ketoglutarate, 2-Oxoglutarate + 2 H+, proton + Isochorismate => CO2, carbon dioxide + 2-Succinyl-5-enolpyruvyl-6-hydroxy-3-cyclohexene-1-carboxylate  (chloroplast)
   Genes: At1g68890/At1g68900
   Note: Imported from aragem model, gpr from Uniprot

3. 2-succinyl-6-hydroxy-2,4-cyclohexadiene-1-carboxylate synthase, EC 4.2.99.20
   2-Succinyl-5-enolpyruvyl-6-hydroxy-3-cyclohexene-1-carboxylate => Pyruvate + H+, proton + (1R,6R)-6-Hydroxy-2-succinylcyclohexa-2,4-diene-1-carboxylate  (chloroplast)
   Genes: At1g68890/At1g68900
   Note: Imported from aragem model, gpr from Uniprot

4. O-succinylbenzoate:CoA ligase (AMP-forming), EC 6.2.1.26
   Adenosine 5-triphosphate + CoA + 3 H+, proton + 2-Succinylbenzoate => Diphosphate, Pyrophosphate + Adenosine 5-monophosphate + 2-Succinylbenzoyl-CoA  (chloroplast)
   Genes: At1g30520
   Note: Imported from aragem model, gpr from Uniprot

5. 4-(2-carboxyphenyl)-4-oxobutanoyl-CoA dehydratase (cyclizing), EC 4.1.3.36
   2-Succinylbenzoyl-CoA => H2O, water + 1,4-Dihydroxy-2-naphthoyl-CoA  (chloroplast)
   Note: Evidence and GPR from Uniprot or BRENDA

6. 1,4-dihydroxy-2-naphthoyl-CoA hydrolase, EC 3.1.2.28
   H2O, water + 1,4-Dihydroxy-2-naphthoyl-CoA <=> CoA + 4 H+, proton + 1,4-Dihydroxy-2-naphthoate  (chloroplast)

7. (1R,6R)-6-hydroxy-2-succinylcyclohexa-2,4-diene-1-carboxylate hydrolyase (2-succinylbenzoate-forming), EC 4.2.1.113
   (1R,6R)-6-Hydroxy-2-succinylcyclohexa-2,4-diene-1-carboxylate => H2O, water + 2-Succinylbenzoate  (chloroplast)
   Genes: At1g68890/At1g68900
   Note: Imported from aragem model, gpr from Uniprot

Subsystem: MetaCyc:2-carboxy-1,4-naphthoquinol biosynthesis